KBase model GCF_000011965.2: Inorganic Ion Transport and Metabolism
Organism: Ruegeria pomeroyi DSS-3
6 reactions and 11 genes.
The model file names no subsystems; reactions are grouped by the subsystem or pathway that their identifiers have in BiGG, VMH, KEGG or MetaCyc, so a group may be only a fragment of its pathway.

- H+ [extracellular space] + Nitrite [extracellular space] <=> H+ [cytosol] + Nitrite [cytosol]. nitrite transport in via proton symport, reversible, encoded by SPO_RS17250 or SPO_RS20740.
- H2O [cytosol] + ATP [cytosol] + Cd2+ [cytosol] => ADP [cytosol] + Phosphate [cytosol] + H+ [cytosol] + Cd2+ [extracellular space]. Cadmium-translocating P-type ATPase (EC 3.6.3.3, 3.6.3.46, 3.A.3.-.-), encoded by SPO_RS21685 and SPO_RS04005.
- H2O [cytosol] + ATP [cytosol] + Phosphate [extracellular space] <=> ADP [cytosol] + 2 Phosphate [cytosol] + H+ [cytosol]. phosphate-transporting ATPase (EC 3.6.3.27, 3.A.1.7.-, 7.3.2.1), encoded by SPO_RS09895 and SPO_RS09900 and SPO_RS09890 and SPO_RS09905.
- H2O [cytosol] + ATP [cytosol] + Zn2+ [extracellular space] => ADP [cytosol] + Phosphate [cytosol] + Zn2+ [cytosol] + H+ [cytosol]. zinc transport via ABC system (EC 3.A.1.15.-, 7.2.2.s), encoded by SPO_RS04960 and SPO_RS04970 and SPO_RS04955.
- H2O [cytosol] + ATP [cytosol] + fe3 [extracellular space] => ADP [cytosol] + Phosphate [cytosol] + H+ [cytosol] + fe3 [cytosol]. ATP phosphohydrolase (ferric-ion-transporting) (EC 3.6.3.30, 7.2.2.e), no gene assigned.
- H2O [cytosol] + ATP [cytosol] + Hg2+ [cytosol] => ADP [cytosol] + Phosphate [cytosol] + H+ [cytosol] + Hg2+ [extracellular space]. Mercury (Hg+2) ABC transporter, encoded by SPO_RS21685 and SPO_RS04005.

Genes: SPO_RS17250, SPO_RS20740, SPO_RS21685, SPO_RS04005, SPO_RS09895, SPO_RS09900, SPO_RS09890, SPO_RS09905, SPO_RS04960, SPO_RS04970, SPO_RS04955